One subsystem of filtered-Reactions.tbl (DriesClose/Validation-PaRMMoSaHN), a genome-scale metabolic model of an organism or community that the file does not name: 8 reactions and 8 genes.

1. ATP:acetate phosphotransferase, EC 2.7.2.1
   ATP + Acetate ⇌ ADP + Acetylphosphate  (cytosol)
   Genes: BCPNCO_09000

2. acetyl-CoA:phosphate acetyltransferase, EC 2.3.1.8
   Phosphate + Acetyl-CoA ⇌ CoA + Acetylphosphate  (cytosol)
   Genes: BCPNCO_08995

3. (S)-Lactate:NAD+ oxidoreductase, EC 1.1.1.27
   NAD + L-Lactate ⇌ H+ + Pyruvate + NADH  (cytosol)
   Genes: BCPNCO_01485 or BCPNCO_18135

4. Acetyl-CoA:formate C-acetyltransferase, EC 2.3.1.54
   Pyruvate + CoA → Acetyl-CoA + Formate  (cytosol)
   Genes: BCPNCO_05185

5. Pyruvate:carbon-dioxide ligase (ADP-forming), EC 6.4.1.1
   Pyruvate + ATP + H2CO3 → Phosphate + H+ + ADP + Oxaloacetate  (cytosol)
   Genes: BCPNCO_13535

6. (S)-malate hydro-lyase (fumarate-forming), EC 4.2.1.2
   L-Malate ⇌ H2O + Fumarate  (cytosol)
   Genes: BCPNCO_01520 or BCPNCO_08550

7. 3-Mercaptolactate:NAD+ oxidoreductase, EC 1.1.1.27
   NAD + 3-Mercaptolactate ⇌ H+ + NADH + Mercaptopyruvate  (cytosol)
   Genes: BCPNCO_01485 or BCPNCO_18135

8. propanoyl-CoA:formate C-propanoyltransferase, EC 2.3.1.54
   CoA + 2-Oxobutyrate → Formate + Propionyl-CoA  (cytosol)
   Genes: BCPNCO_05185

Genes: BCPNCO_05185, BCPNCO_08995, BCPNCO_09000, BCPNCO_13535, BCPNCO_01485, BCPNCO_18135, BCPNCO_01520, BCPNCO_08550

Subsystem: (S)-lactate fermentation to propanoate, acetate and hydrogen